EMBL GEMs Bacteroides salanitronis DSM 18170: genome-scale metabolic model of Bacteroides salanitronis DSM 18170
Built automatically with CarveMe from the RefSeq genome (Machado et al. 2018, PMID 30192979).

The model has 1331 reactions, 1009 metabolites and 546 genes. Metabolites by compartment: cytosol 709, periplasm 157, extracellular space 143.
The model file names no subsystems; reactions are grouped by the subsystem or pathway that their identifiers have in BiGG, VMH, KEGG or MetaCyc, so a group may be only a fragment of its pathway.

Subsystems (reactions, genes):
- Exchange and demand reactions: 142, 0
- Cell Envelope Biosynthesis: 114, 35
- Nucleotide Salvage Pathway: 104, 39
- Cofactor and Prosthetic Group Biosynthesis: 103, 76
- Transport, Inner Membrane: 88, 29
- Glycerophospholipid metabolism: 73, 8
- Alternate Carbon Metabolism: 72, 72
- Transport, Outer Membrane Porin: 65, 3
- Transport: 52, 30
- Lipopolysaccharide Biosynthesis / Recycling: 41, 16
- Transport, extracellular: 32, 11
- Tyrosine, Tryptophan, and Phenylalanine Metabolism: 23, 25
- Purine and Pyrimidine Biosynthesis: 22, 26
- Arginine and proline metabolism: 20, 15
- Glycolysis / Gluconeogenesis: 18, 24
- Valine, leucine, and isoleucine metabolism: 15, 11
- Inorganic Ion Transport and Metabolism: 14, 12
- Transport, Outer Membrane: 13, 8
- Membrane Lipid Metabolism: 13, 10
- Murein Recycling: 13, 13
- Reactions with no subsystem: 13, 7
- Methionine Metabolism: 12, 7
- Cysteine Metabolism: 11, 15
- Folate Metabolism: 11, 9
- Threonine and Lysine Metabolism: 11, 10
- Murein Biosynthesis: 11, 4
- Histidine metabolism: 10, 9
- Oxidative Phosphorylation: 9, 13
- Glycine and Serine Metabolism: 9, 9
- Pentose phosphate pathway: 9, 9
- Citric Acid Cycle: 8, 7
- Alanine and Aspartate Metabolism: 8, 11
- Pyruvate metabolism: 7, 8
- Amino Acid Metabolism: 7, 6
- 4 hydroxyphenylacetate catabolism: 6, 1
- Xylan Metabolism: 6, 3
- NAD Metabolism: 6, 5
- Nitrogen metabolism: 5, 4
- Energy Metabolism: 5, 4
- Glutamate metabolism: 5, 6
- Lysine biosynthesis: 4, 3
- Nucleotide Metabolism: 4, 4
- TCA cycle: 4, 2
- Methylglyoxal Metabolism: 4, 6
- Pyrimidine metabolism: 4, 4
- Fatty Acid Metabolism: 4, 0
- Galactose metabolism: 4, 2
- Vitamins and Cofactor Biosynthesis: 4, 2
- Anaplerotic Reactions: 4, 5
- Fatty Acid Degradation: 3, 2
- Starch metabolism: 3, 2
- Butanoate metabolism: 3, 3
- Fatty acid activation: 3, 2
- Membrane bioenergetics: 3, 2
- Central Metabolism: 3, 4
- Mannan Metabolism: 3, 1
- Fructose and mannose metabolism: 3, 2
- Sulfur metabolism: 3, 0
- Tyrosine metabolism: 2, 1
- Lipids: 2, 1
- Propanoate metabolism: 2, 4
- Nucleotides: 2, 3
- Purine metabolism: 2, 1
- Carbohydrates and related molecules: 2, 4
- Starch and sucrose metabolism: 2, 3
- Aromatic Compound degradation: 2, 0
- Folate biosynthesis: 2, 1
- Riboflavin metabolism: 2, 2
- Glucan Metabolism: 2, 3
- Amino acids and related molecules: 2, 2
- Laminarine Metabolism: 2, 3
- Biomass and maintenance functions: 2, 4
- Respiration: 2, 1
- Glycine, serine, alanine, and threonine metabolism: 2, 2
- Ubiquinone and other terpenoid-quinone biosynthesis: 1, 1
- Aminosugars metabolism: 1, 0
- Coenzymes and prosthetic groups: 1, 1
- IMP Biosynthesis: 1, 1
- Glycerolipid metabolism: 1, 2
- Tryptophan metabolism: 1, 0
- Phenylalanine, tyrosine and tryptophan biosynthesis: 1, 2
- Urea cycle/amino group metabolism: 1, 1
- Cellulose Metabolism: 1, 0
- Alternate Carbon and Nitrogen source, Amines and Polyamines Metabolism: 1, 1
- Pyrimidine catabolism: 1, 1
- Phosphate and sulfur: 1, 0
- Respiratory chain: 1, 2
- Glycine, serine and threonine metabolism: 1, 1
- One carbon pool by folate: 1, 2
- Glyoxylate Metabolism: 1, 1
- Glycogen Metabolism: 1, 1
- Terpenoid backbone biosynthesis: 1, 1
- Inositol phosphate metabolism: 1, 1
- Nicotinate and nicotinamide metabolism: 1, 1
- Arabinogalactan biosynthesis: 1, 1
- Aromatic Acid Breakdown: 1, 1
- Vitamin B6 metabolism: 1, 1
- Secondary transporters: 1, 1
- Alanine, aspartate and glutamate metabolism: 1, 0
- Glyoxylate and dicarboxylate metabolism: 1, 0
- Oxidoreduction of electron transfer metabolites: 1, 0
- Lipopolysaccharide biosynthesis: 1, 1
- Cofactor and Prosthetic Group Metabolism: 1, 4
- Aromatic Compounds Degradation, Toluene Pathway: 1, 0

Biomass reaction Biomass reaction: 0.000215957 10-Formyltetrahydrofolate + 0.497466 L-Alanine + 0.000215957 S-Adenosyl-L-methionine + 0.286451 L-Arginine + 0.233442 L-Asparagine + 0.233442 L-Aspartate + 52.4155 ATP + 0.00504062 Calcium + 0.00504062 Chloride + 0.000557809 Coenzyme A + 9.68419e-05 Co2+ + 0.129292 CTP + 0.000686609 Cu2+ + 0.0886878 L-Cysteine + 0.0253397 DATP + 0.0261638 DCTP + 0.0261638 DGTP + 0.0253397 DTTP + 0.000215957 Flavin adenine dinucleotide oxidized + 0.00650293 Fe2+ + 0.00756142 Fe3+ + 0.254849 L-Glutamine + 0.254849 L-Glutamate + 0.59329 Glycine + 0.208303 GTP + 47.0666 H2O + 0.0917461 L-Histidine + 0.281354 L-Isoleucine + 0.189029 Potassium + 0.436303 L-Leucine + 0.332324 L-Lysine + 0.148832 L-Methionine + 0.00840103 Magnesium + 0.000215957 5,10-Methylenetetrahydrofolate + 0.000669178 Mn2+ + 9.68419e-05 Menaquinol 8 + 0.00177318 Nicotinamide adenine dinucleotide + 0.000432883 Nicotinamide adenine dinucleotide phosphate + 0.179414 L-Phenylalanine + 0.214074 L-Proline + 0.000215957 Pyridoxal 5'-phosphate + 0.000215957 Riboflavin + 0.208977 L-Serine + 0.004201 Sulfate + 0.000215957 5,6,7,8-Tetrahydrofolate + 0.000215957 Thiamine diphosphate + 0.245675 L-Threonine + 0.0550478 L-Tryptophan + 0.133541 L-Tyrosine + 0.0968419 Undecaprenyl-diphospho-N-acetylmuramoyl-(N-acetylglucosamine)-L-ala-D-glu-meso-2,6-diaminopimeloyl-D-ala-D-ala + 0.139553 UTP + 0.409798 L-Valine + 0.000330231 Zinc => 52.2462 ADP + 52.2462 H+ + 52.242 Phosphate + 0.749462 Diphosphate